Parvimonas micra ATCC 33270 (cgj-tang/MAMBO_MCMC_run): Threonine and Lysine Metabolism
Organism: Parvimonas micra ATCC 33270
3 reactions and 2 genes.
The model file names no subsystems; reactions are grouped by the subsystem or pathway that their identifiers have in BiGG, VMH, KEGG or MetaCyc, so a group may be only a fragment of its pathway.

reaction | equation | compartment | EC | gene rule | PMID
AOBUTDs: L-2-amino-3-oxobutanoate decarboxylation (spontaneous) | L-2-amino-3-oxobutanoic acid + H+ → ammonioacetone + CO2 | cytosol | 1.1.1.381 | - | -
ASPK: aspartate kinase | L-aspartate(1-) + ATP ⇌ 4-Phospho-L-aspartate + ADP | cytosol | 2.7.2.4 | 411465.10.peg.451 | -
HSDy: homoserine dehydrogenase (NADPH) | L-homoserine + NADP+ ⇌ L-Aspartate 4-semialdehyde + H+ + NADPH | cytosol | 1.1.1.3 | 0000000.0.peg.951 | -

Genes: 411465.10.peg.451, 0000000.0.peg.951